One subsystem of Luo2022 - iLJ1162-genome-scale metabolic network Shewanella oneidensis MR-1 (matthew169169/aivc), a genome-scale metabolic model of Shewanella oneidensis MR-1: 305 reactions and 191 genes (part 1 of 2).
The model file names no subsystems; reactions are grouped by the subsystem or pathway that their identifiers have in BiGG, VMH, KEGG or MetaCyc, so a group may be only a fragment of its pathway.

reaction | equation | compartment | EC | gene rule | PMID
Transport of dicarboxylates extracellular | H+ [cytosol] + Fumarate [cytosol] => H+ [periplasm] + Fumarate [periplasm] | several | 2.A.56.-.- | (SO_3134 and SO_3135 and SO_3136) or SO_4417 | -
succinate dehydrogenase (methylmenaquinol 7: 0proton) | Fumarate [periplasm] + methymenaquinol 7 [cytosol] => Succinate [periplasm] + methylmenaquinone 7 [cytosol] | several | 1.3.99.1 | (SO_0396 and SO_0397 and SO_0398 and SO_0399) or (SO_1928 and SO_1927 and SO_1929 and unknown gene and (SO_0970 or SO_4620 or 211586.77.peg.3619 or SO_1421) and unknown gene) | -
EX_cpd00036_p0 | Succinate [periplasm] <=> Succinate [extracellular space] | several | - | - | -
Formate Dehydrogenase (methylmenaquinone-7: 1 protons) | Formate [periplasm] + 2 H+ [cytosol] + methylmenaquinone 7 [cytosol] => CO2 [periplasm] + H+ [periplasm] + methymenaquinol 7 [cytosol] | several | 1.2.2.1 | (SO_0103 and SO_0101 and SO_0102 and SO_0104 and SO_0107) or (SO_4503 and SO_4504 and SO_4505 and SO_4506 and SO_4507 and SO_4508 and SO_4509 and SO_4510 and SO_4511 and SO_4512 and SO_4513 and SO_4514 and SO_4515) or SO_3922 or SO_0988 | -
Nitrite Reductase | H+ [periplasm] + Nitrite [periplasm] + 3 methymenaquinol 7 [cytosol] => 2 H2O [periplasm] + NH3 [periplasm] + 3 methylmenaquinone 7 [cytosol] | several | 1.7.2.2 | SO_3980 and SO_4591 | -
nitrate reductase (methylmenaquinone-7) | H+ [cytosol] + Nitrate [periplasm] + methymenaquinol 7 [cytosol] => H2O [periplasm] + Nitrite [periplasm] + methylmenaquinone 7 [cytosol] | several | 1.7.99.4 | SO_4591 and SO_0849 and SO_0848 and SO_0847 and SO_0846 and SO_0845 | -
Nitrite Reductase | H+ [periplasm] + Nitrite [periplasm] + 3 mql7 [cytosol] => 2 H2O [periplasm] + NH3 [periplasm] + 3 Menaquinone 7 [cytosol] | several | 1.7.2.2 | SO_3980 and SO_4591 | -
Formate Dehydrogenase (menaquinone-7: 1 protons) | Formate [periplasm] + 2 H+ [cytosol] + Menaquinone 7 [cytosol] => CO2 [periplasm] + H+ [periplasm] + mql7 [cytosol] | several | 1.2.2.1 | (SO_4509 and SO_4510 and SO_4511) or (SO_4513 and SO_4514 and SO_4515) or (SO_0101 and SO_0102 and SO_0103) | -
succinate dehydrogenase (menaquinol 7:0 proton) | Fumarate [periplasm] + mql7 [cytosol] => Succinate [periplasm] + Menaquinone 7 [cytosol] | several | 1.3.99.1 | (SO_0396 and SO_0397 and SO_0398 and SO_0399) or (SO_1928 and SO_1927 and SO_1929 and unknown gene and (SO_0970 or SO_4620 or 211586.77.peg.3619 or SO_1421) and unknown gene) | -
NADH dehydrogenase (menaquinone-7 & 4 protons) | NADH [cytosol] + 5 H+ [cytosol] + Menaquinone 7 [cytosol] => NAD [cytosol] + 4 H+ [periplasm] + mql7 [cytosol] | several | 1.6.5.3 | SO_1019 and SO_1016 and SO_1015 and SO_1017 and SO_1018 and SO_1012 and SO_1021 and SO_1009 and SO_1013 and SO_1014 and SO_1019 and SO_1010 and SO_1020 and SO_1011 | -
nitrate reductase | H+ [cytosol] + Nitrate [periplasm] + mql7 [cytosol] => H2O [periplasm] + Nitrite [periplasm] + Menaquinone 7 [cytosol] | several | 1.7.99.4 | SO_4591 and SO_0849 and SO_0848 and SO_0847 and SO_0846 and SO_0845 | -
EX_cpd00075_p0 | Nitrite [periplasm] <=> Nitrite [extracellular space] | several | - | - | -
Hydrogenase (menaquinone-7) | Menaquinone 7 [cytosol] + H2 [periplasm] => mql7 [cytosol] | several | - | SO_2097 and SO_2098 and SO_2099 | -
Dimethyl sulfoxide reductase (Menaquinol 7) | DMSO [extracellular space] + mql7 [cytosol] => H2O [extracellular space] + Methyl sulfide [extracellular space] + Menaquinone 7 [cytosol] | several | - | SO_4357 and SO_4358 and SO_1428 and SO_1429 and SO_1430 and SO_4591 and SO_1427 | -
Co(III) Reductase: S. oneidensis | mql7 [cytosol] + 2 Co3+ [extracellular space] => 2 H+ [extracellular space] + 2 Co2+ [extracellular space] + Menaquinone 7 [cytosol] | several | - | - | -
EX_cpd00149_p0 | Co2+ [periplasm] <=> Co2+ [extracellular space] | several | - | - | -
Uranyl Reductase | mql7 [cytosol] + Uranyl [extracellular space] => 2 H+ [extracellular space] + Menaquinone 7 [cytosol] + Uranium dioxide [extracellular space] | several | - | - | -
Uranyl Reductase | mql7 [cytosol] + Uranyl [extracellular space] => 2 H+ [extracellular space] + methylmenaquinone 7 [cytosol] + Uranium dioxide [extracellular space] | several | - | - | -
Tetrathionate Reductase | 2 H+ [cytosol] + Tetrathionate [periplasm] + mql7 [cytosol] => 2 H+ [periplasm] + 2 H2S2O3 [periplasm] + Menaquinone 7 [cytosol] | several | - | - | -
EX_cpd00268_p0 | H2S2O3 [periplasm] <=> H2S2O3 [extracellular space] | several | - | - | -
Thiosulfate Reductase | H2S2O3 [periplasm] + mql7 [cytosol] => H+ [periplasm] + Sulfite [periplasm] + H2S [periplasm] + Menaquinone 7 [cytosol] | several | - | SO_4060 and SO_4061 and SO_4062 | -
EX_cpd00081_p0 | Sulfite [periplasm] <=> Sulfite [extracellular space] | several | - | - | -
Sulfite Reductase (menaquinone) | Sulfite [periplasm] + 3 mql7 [cytosol] => 3 H2O [periplasm] + H2S [periplasm] + 3 Menaquinone 7 [cytosol] | several | - | SO_0484 and SO_0483 and SO_0479 | -
EX_cpd00239_p0 | H2S [periplasm] <=> H2S [extracellular space] | several | - | - | -
Sulfite Reductase (methylmenaquinone) | Sulfite [periplasm] + 3 methymenaquinol 7 [cytosol] => 3 H2O [periplasm] + H2S [periplasm] + 3 methylmenaquinone 7 [cytosol] | several | - | SO_0484 and SO_0483 and SO_0479 | -
Thiosulfate Reductase | H2S2O3 [periplasm] + methymenaquinol 7 [cytosol] => H+ [periplasm] + Sulfite [periplasm] + H2S [periplasm] + methylmenaquinone 7 [cytosol] | several | - | SO_4060 and SO_4061 and SO_4062 | -
Manganese oxide reductase | mql7 [cytosol] + Manganese(IV) oxide [extracellular space] => 2 H2O [extracellular space] + Mn2+ [extracellular space] + Menaquinone 7 [cytosol] | several | - | (SO_4591 and SO_1777 and SO_1779) or (SO_4591 and SO_1777 and SO_1778) | -
EX_cpd00030_p0 | Mn2+ [periplasm] <=> Mn2+ [extracellular space] | several | - | - | -
Chromium (VI) Reductase | 1.5 mql7 [cytosol] + chromate [extracellular space] => H2O [extracellular space] + 1.5 Menaquinone 7 [cytosol] + Cr(OH)3 [extracellular space] | several | - | (SO_4591 and SO_3980) or (SO_1777 and SO_1778) | -
Fe (III) Reductase (menaquinone 7: 2H per 2 e-) | 2 fe3 [extracellular space] + mql7 [cytosol] => 2 H+ [extracellular space] + 2 Fe2+ [extracellular space] + Menaquinone 7 [cytosol] | several | - | SO_2727 and SO_4591 and SO_1777 and SO_1778 | -
EX_cpd10515_p0 | Fe2+ [periplasm] <=> Fe2+ [extracellular space] | several | - | - | -
rxn_V_e0 | mql7 [cytosol] + 2 V [extracellular space] => 2 H+ [extracellular space] + Menaquinone 7 [cytosol] + 2 V(4+) [extracellular space] | several | - | (SO_4591 and SO_1777 and SO_1779) or (SO_4591 and SO_1777 and SO_1778) | -
rxn_Pd_e0 | mql7 [cytosol] + Pd2+ [extracellular space] => 2 H+ [extracellular space] + Menaquinone 7 [cytosol] + Pd [extracellular space] | several | - | (SO_4591 and SO_1777 and SO_1779) or (SO_4591 and SO_1777 and SO_1778) | -
arsenite:cytochrome c oxidoreductase | H+ [cytosol] + Arsenate [extracellular space] + mql7 [cytosol] => H2O [extracellular space] + Arsenite [extracellular space] + Menaquinone 7 [cytosol] | several | 1.20.2.1, 1.20.9.1 | (SO_4591 and SO_1777 and SO_1779) or (SO_4591 and SO_1777 and SO_1778) | -
EX_cpd04098_p0 | Arsenite [periplasm] <=> Arsenite [extracellular space] | several | - | - | -
Cu (II) Reductase (menaquinone 7) | Cu2+ [extracellular space] + mql7 [cytosol] => 2 H+ [extracellular space] + Menaquinone 7 [cytosol] + COPPER (I) ION [extracellular space] | several | 1.16.1.- | SO_2727 and SO_4591 and SO_1777 and SO_1778 | -
Dimethyl sulfoxide reductase (methylmenaquinol 7) | DMSO [extracellular space] + methymenaquinol 7 [cytosol] => H2O [extracellular space] + Methyl sulfide [extracellular space] + methylmenaquinone 7 [cytosol] | several | - | SO_4357 and SO_4358 and SO_1428 and SO_1429 and SO_1430 and SO_4591 | -
Co(III) Reductase: S. oneidensis | 2 Co3+ [extracellular space] + methymenaquinol 7 [cytosol] => 2 H+ [extracellular space] + 2 Co2+ [extracellular space] + methylmenaquinone 7 [cytosol] | several | - | - | -
Tetrathionate Reductase | 2 H+ [cytosol] + Tetrathionate [periplasm] + methymenaquinol 7 [cytosol] => 2 H+ [periplasm] + 2 H2S2O3 [periplasm] + methylmenaquinone 7 [cytosol] | several | - | - | -
Manganese oxide reductase | methymenaquinol 7 [cytosol] + Manganese(IV) oxide [extracellular space] => 2 H2O [extracellular space] + Mn2+ [extracellular space] + methylmenaquinone 7 [cytosol] | several | - | (SO_4591 and SO_1777 and SO_1779) or (SO_4591 and SO_1777 and SO_1778) | -
Chromium (VI) Reductase | chromate [extracellular space] + 1.5 methymenaquinol 7 [cytosol] => H2O [extracellular space] + Cr(OH)3 [extracellular space] + 1.5 methylmenaquinone 7 [cytosol] | several | - | (SO_4591 and SO_3980) or (SO_1777 and SO_1778) | -
Fe (III) Reductase (methylmenaquinone 7: 2H per 2 e-) | 2 fe3 [extracellular space] + methymenaquinol 7 [cytosol] => 2 H+ [extracellular space] + 2 Fe2+ [extracellular space] + methylmenaquinone 7 [cytosol] | several | - | SO_2727 and SO_4591 and SO_1777 and SO_1778 | -
EX_cpd00106_p0 | Fumarate [periplasm] <=> Fumarate [extracellular space] | several | - | - | -
Lead (Pb+2) ABC transporter | H2O [cytosol] + ATP [cytosol] + Pb [cytosol] => ADP [cytosol] + Phosphate [cytosol] + H+ [cytosol] + Pb [periplasm] | several | - | SO_1689 | -
EX_cpd04097_p0 | Pb [periplasm] <=> Pb [extracellular space] | several | - | - | -
oligopeptide transporting ATPase | H2O [cytosol] + ATP [cytosol] + L-alanylglycine [periplasm] => ADP [cytosol] + Phosphate [cytosol] + H+ [cytosol] + L-alanylglycine [cytosol] | several | 3.6.3.23, 3.A.1.5.- | SO_A0115 or SO_A0112 or SO_A0110 or SO_1401 or SO_1872 | -
Dipeptide transport via ABC system (ala-thr) | H2O [cytosol] + ATP [cytosol] + ala-L-Thr-L [periplasm] => ADP [cytosol] + Phosphate [cytosol] + H+ [cytosol] + ala-L-Thr-L [cytosol] | several | 3.A.1.5.- | SO_A0115 or SO_A0115 or SO_A0110 or SO_1401 or SO_1872 | -
phosphate ABC transporter permease protein | PPi [cytosol] + H+ [cytosol] => PPi [periplasm] + H+ [periplasm] | several | - | SO_3771 or SO_1052 | -
Dipeptide transport via ABC system (ala-glu) | H2O [cytosol] + ATP [cytosol] + ala-L-glu-L [periplasm] => ADP [cytosol] + Phosphate [cytosol] + H+ [cytosol] + ala-L-glu-L [cytosol] | several | 3.A.1.5.- | SO_A0115 or SO_A0110 or SO_1401 or SO_1872 | -
Cadmium translocating P type ATPase | H2O [cytosol] + ATP [cytosol] + Cd2+ [cytosol] => ADP [cytosol] + Phosphate [cytosol] + H+ [cytosol] + Cd2+ [periplasm] | several | 3.6.3.3, 3.6.3.46, 3.A.3.-.- | SO_1689 | -
EX_cpd01012_p0 | Cd2+ [periplasm] <=> Cd2+ [extracellular space] | several | - | - | -
Na plus glutamate symport | L-Glutamate [periplasm] + Na+ [periplasm] => L-Glutamate [cytosol] + Na+ [cytosol] | several | - | SO_3562 or SO_2923 or SO_0157 or SO_4004 or SO_1948 or SO_0922 | -
Branched chain amino acid:H+ symporter (Leucine) | H+ [periplasm] + L-Leucine [periplasm] <=> H+ [cytosol] + L-Leucine [cytosol] | several | - | SO_4565 or SO_0949 | -
iron (II) transport via ABC system | H2O [cytosol] + ATP [cytosol] + Fe2+ [periplasm] => ADP [cytosol] + Phosphate [cytosol] + H+ [cytosol] + Fe2+ [cytosol] | several | - | SO_1784 | -
oligopeptide transporting ATPase | H2O [cytosol] + ATP [cytosol] + Gly-Met [periplasm] => ADP [cytosol] + Phosphate [cytosol] + H+ [cytosol] + Gly-Met [cytosol] | several | 3.6.3.23, 3.A.1.5.- | SO_1872 or SO_1401 or SO_A0110 or SO_A0115 or SO_A0115 | -
phosphate transporting ATPase | H2O [cytosol] + ATP [cytosol] + Phosphate [periplasm] => ADP [cytosol] + 2 Phosphate [cytosol] + H+ [cytosol] | several | 3.6.3.27, 3.A.1.7.-, 7.3.2.1 | (SO_4292 or SO_1560) and (SO_4291 or SO_1723) and (SO_1724 or SO_4290) and (SO_1725 or SO_4289) | -
Hexadecanoate transport via proton symport | H+ [periplasm] + Palmitate [periplasm] => H+ [cytosol] + Palmitate [cytosol] | several | - | SO_4232 or SO_3099 | -
oligopeptide transporting ATPase | H2O [cytosol] + ATP [cytosol] + ala-L-asp-L [periplasm] => ADP [cytosol] + Phosphate [cytosol] + H+ [cytosol] + ala-L-asp-L [cytosol] | several | 3.6.3.23, 3.A.1.5.- | SO_A0115 or SO_A0110 or SO_1401 or SO_1872 or SO_A0115 | -
Gly-Phe ABC transporters | H2O [cytosol] + ATP [cytosol] + Gly-Phe [periplasm] => ADP [cytosol] + Phosphate [cytosol] + H+ [cytosol] + Gly-Phe [cytosol] | several | 3.A.1.5.- | SO_A0110 or SO_A0115 or SO_1401 or SO_1872 or SO_A0115 | -
Gly-Cys ABC transporters | H2O [cytosol] + ATP [cytosol] + Gly-Cys [periplasm] => ADP [cytosol] + Phosphate [cytosol] + H+ [cytosol] + Gly-Cys [cytosol] | several | 3.A.1.5.- | SO_A0115 or SO_1401 or SO_A0110 or SO_A0112 or SO_1872 | -
oligopeptide transporting ATPase | H2O [cytosol] + ATP [cytosol] + Gly-Gln [periplasm] => ADP [cytosol] + Phosphate [cytosol] + H+ [cytosol] + Gly-Gln [cytosol] | several | 3.6.3.23, 3.A.1.5.- | SO_A0115 or SO_A0110 or SO_A0115 or SO_1401 or SO_1872 | -
ATP phosphohydrolase vitamin B12 importing | H2O [cytosol] + ATP [cytosol] + Vitamin B12r [periplasm] => ADP [cytosol] + Phosphate [cytosol] + H+ [cytosol] + Vitamin B12r [cytosol] | several | 3.6.3.33 | SO_1033 and SO_1034 and SO_3709 | -
Arsenate transporter | Arsenate [cytosol] => Arsenate [periplasm] | several | - | SO_0534 | -
EX_cpd01048_p0 | Arsenate [periplasm] <=> Arsenate [extracellular space] | several | - | - | -
formate transport in via proton symport | Formate [periplasm] + H+ [periplasm] => Formate [cytosol] + H+ [cytosol] | several | - | SO_2911 | -
sulfate transporting ATPase | H2O [cytosol] + ATP [cytosol] + Sulfate [periplasm] => ADP [cytosol] + Phosphate [cytosol] + Sulfate [cytosol] + H+ [cytosol] | several | 3.6.3.25 | (SO_0486 and SO_0487 and SO_0488) or (SO_3602 and SO_3600 and SO_3601 and SO_2899 and SO_4652) or (SO_3602 and SO_3599 and SO_3600 and SO_3601 and SO_2899) or (SO_4655 and SO_3599 and SO_4653 and SO_4654 and SO_2899) or (SO_4655 and SO_4653 and SO_4654 and SO_2899 and SO_4652) | -
sulfate transport in via proton symport | Sulfate [periplasm] + H+ [periplasm] <=> Sulfate [cytosol] + H+ [cytosol] | several | 2.A.53.-.- | SO_3492 or SO_4692 or SO_3553 or SO_1882 or SO_2295 or SO_1924 or SO_2899 or SO_2286 | -
Tetradecanoate transport via proton symport | H+ [periplasm] + Myristic acid [periplasm] => H+ [cytosol] + Myristic acid [cytosol] | several | - | SO_4232 or SO_3099 | -
cobalt Co plus 2 transport via diffusion extracellular to periplasm | Co2+ [cytosol] <=> Co2+ [periplasm] | several | - | SO_3984 or SO_1941 | -
oligopeptide transporting ATPase | H2O [cytosol] + ATP [cytosol] + Ala-Leu [periplasm] => ADP [cytosol] + Phosphate [cytosol] + H+ [cytosol] + Ala-Leu [cytosol] | several | 3.6.3.23, 3.A.1.5.- | SO_A0115 or SO_1872 or SO_A0110 or SO_1401 or SO_A0115 | -
oligopeptide transporting ATPase | H2O [cytosol] + ATP [cytosol] + gly-asp-L [periplasm] => ADP [cytosol] + Phosphate [cytosol] + H+ [cytosol] + gly-asp-L [cytosol] | several | 3.6.3.23 | SO_A0115 or SO_A0110 or SO_A0115 or SO_1401 or SO_1872 | -
Dipeptide transport via ABC system (gly-pro-L) | H2O [cytosol] + ATP [cytosol] + gly-pro-L [periplasm] => ADP [cytosol] + Phosphate [cytosol] + H+ [cytosol] + gly-pro-L [cytosol] | several | 3.A.1.5.- | SO_A0112 or SO_A0110 or SO_1401 or SO_1872 or SO_A0115 | -
Gly-Leu ABC transporters | H2O [cytosol] + ATP [cytosol] + Gly-Leu [periplasm] => ADP [cytosol] + Phosphate [cytosol] + H+ [cytosol] + Gly-Leu [cytosol] | several | 3.A.1.5.- | SO_1872 or SO_1401 or SO_A0110 or SO_A0115 or SO_A0115 | -
Vitamin ABC transport | H2O [cytosol] + ATP [cytosol] + Vitamin B12 [periplasm] => ADP [cytosol] + Phosphate [cytosol] + H+ [cytosol] + Vitamin B12 [cytosol] | several | - | SO_3709 and SO_1033 and SO_1034 | -
Dipeptide transport via ABC system (gly-glu) | H2O [cytosol] + ATP [cytosol] + gly-glu-L [periplasm] => ADP [cytosol] + Phosphate [cytosol] + H+ [cytosol] + gly-glu-L [cytosol] | several | - | SO_A0115 or SO_1401 or SO_A0110 or SO_1872 or (SO_1801 and SO_1802 and SO_1803 and SO_1804 and SO_1805) | -
oligopeptide transporting ATPase | H2O [cytosol] + ATP [cytosol] + Ala-Gln [periplasm] => ADP [cytosol] + Phosphate [cytosol] + H+ [cytosol] + Ala-Gln [cytosol] | several | 3.6.3.23, 3.A.1.5.- | SO_A0115 or SO_A0110 or SO_A0112 or SO_1401 or SO_1872 | -
Uracil permease | H+ [periplasm] + Uracil [periplasm] <=> H+ [cytosol] + Uracil [cytosol] | several | 2.A.40.-.- | SO_2879 | -
Dipeptide transport via ABC system (met-ala) | H2O [cytosol] + ATP [cytosol] + met-L-ala-L [periplasm] => ADP [cytosol] + Phosphate [cytosol] + H+ [cytosol] + met-L-ala-L [cytosol] | several | 3.A.1.5.- | SO_A0115 or SO_1872 or SO_1401 or SO_A0110 or SO_A0112 | -
Dipeptide transport via ABC system (gly-asn) | H2O [cytosol] + ATP [cytosol] + gly-asn-L [periplasm] => ADP [cytosol] + Phosphate [cytosol] + H+ [cytosol] + gly-asn-L [cytosol] | several | 3.A.1.5.- | SO_A0110 or SO_1401 or SO_A0112 or SO_1872 or SO_A0115 | -
Octadecanoate transport via proton symport | H+ [periplasm] + ocdca [periplasm] => H+ [cytosol] + ocdca [cytosol] | several | - | SO_4232 or SO_3099 | -
oligopeptide transporting ATPase | H2O [cytosol] + ATP [cytosol] + Ala-His [periplasm] => ADP [cytosol] + Phosphate [cytosol] + H+ [cytosol] + Ala-His [cytosol] | several | 3.6.3.23, 3.A.1.5.- | SO_A0115 or SO_A0115 or SO_A0110 or SO_1401 or SO_1872 | -
CO2 transporter via diffusion | CO2 [periplasm] <=> CO2 [cytosol] | several | - | unknown gene | -
Trimetaphosphate transport in via proton symport | H+ [periplasm] + Thiamine phosphate [periplasm] => H+ [cytosol] + Thiamine phosphate [cytosol] | several | - | unknown gene | -
chloride Cl 1 transport via diffusion extracellular to periplasm | Cl- [periplasm] <=> Cl- [cytosol] | several | - | SO_1302 | -
NADH-Ubiquinone Oxidoreductase (Na+ translocating) | NADH [cytosol] + H+ [cytosol] + 2 Na+ [cytosol] + Ubiquinone-8 [cytosol] => NAD [cytosol] + 2 Na+ [periplasm] + Ubiquinol-8 [cytosol] | several | - | (SO_1103 and SO_1104 and SO_1105 and SO_1106 and SO_1107 and SO_1108) or (SO_0902 and SO_0903 and SO_0904 and SO_0905 and SO_0906 and SO_0907) or (SO_2508 and SO_2509 and SO_2510 and SO_2511 and SO_2512 and SO_2513) | -
EX_cpd00053_p0 | L-Glutamine [periplasm] <=> L-Glutamine [extracellular space] | several | - | - | -
L-Glutamine-ABC transport | H2O [cytosol] + ATP [cytosol] + L-Glutamine [extracellular space] => ADP [cytosol] + Phosphate [cytosol] + L-Glutamine [cytosol] + H+ [cytosol] | several | 3.6.3.21, 7.4.2.1 | SO_1042 | -
EX_cpd00064_p0 | Ornithine [periplasm] <=> Ornithine [extracellular space] | several | - | - | -
EX_cpd00811_p0 | (CH3)3NO [periplasm] <=> (CH3)3NO [extracellular space] | several | - | - | -
EX_cpd00223_p0 | Glycerate [periplasm] <=> Glycerate [extracellular space] | several | - | - | -
EX_cpd11585_p0 | L-alanylglycine [periplasm] <=> L-alanylglycine [extracellular space] | several | - | - | -
EX_cpd11582_p0 | ala-L-Thr-L [periplasm] <=> ala-L-Thr-L [extracellular space] | several | - | - | -
EX_cpd00012_p0 | PPi [periplasm] <=> PPi [extracellular space] | several | - | - | -
EX_cpd00118_p0 | Putrescine [periplasm] <=> Putrescine [extracellular space] | several | - | - | -
EX_cpd11586_p0 | ala-L-glu-L [periplasm] <=> ala-L-glu-L [extracellular space] | several | - | - | -
EX_cpd01030_p0 | Salicin [periplasm] <=> Salicin [extracellular space] | several | - | - | -
EX_cpd00971_p0 | Na+ [periplasm] <=> Na+ [extracellular space] | several | - | - | -
EX_cpd00635_p0 | Cbl [periplasm] <=> Cbl [extracellular space] | several | - | - | -
EX_cpd00001_p0 | H2O [periplasm] <=> H2O [extracellular space] | several | - | SO_1307 | -
EX_cpd00023_p0 | L-Glutamate [periplasm] <=> L-Glutamate [extracellular space] | several | - | - | -
EX_cpd00058_p0 | Cu2+ [periplasm] <=> Cu2+ [extracellular space] | several | - | - | -
EX_cpd00107_p0 | L-Leucine [periplasm] <=> L-Leucine [extracellular space] | several | - | - | -
EX_cpd01017_p0 | Cys-Gly [periplasm] <=> Cys-Gly [extracellular space] | several | - | - | -
EX_cpd00013_p0 | NH3 [periplasm] <=> NH3 [extracellular space] | several | - | - | -
EX_cpd11591_p0 | Gly-Met [periplasm] <=> Gly-Met [extracellular space] | several | - | - | -
EX_cpd00009_p0 | Phosphate [periplasm] <=> Phosphate [extracellular space] | several | - | - | -
EX_cpd00034_p0 | Zn2+ [periplasm] <=> Zn2+ [extracellular space] | several | - | - | -
EX_cpd00214_p0 | Palmitate [periplasm] <=> Palmitate [extracellular space] | several | - | - | -
EX_cpd11593_p0 | ala-L-asp-L [periplasm] <=> ala-L-asp-L [extracellular space] | several | - | - | -
EX_cpd00322_p0 | L-Isoleucine [periplasm] <=> L-Isoleucine [extracellular space] | several | - | - | -
EX_cpd15605_p0 | Gly-Phe [periplasm] <=> Gly-Phe [extracellular space] | several | - | - | -
EX_cpd00264_p0 | Spermidine [periplasm] <=> Spermidine [extracellular space] | several | - | - | -
EX_cpd00054_p0 | L-Serine [periplasm] <=> L-Serine [extracellular space] | several | - | - | -
EX_cpd00122_p0 | N-Acetyl-D-glucosamine [periplasm] <=> N-Acetyl-D-glucosamine [extracellular space] | several | - | - | -
EX_cpd15603_p0 | Gly-Cys [periplasm] <=> Gly-Cys [extracellular space] | several | - | - | -
EX_cpd03696_p0 | Ursin [periplasm] <=> Ursin [extracellular space] | several | - | - | -
EX_cpd11580_p0 | Gly-Gln [periplasm] <=> Gly-Gln [extracellular space] | several | - | - | -
EX_cpd00423_p0 | Vitamin B12r [periplasm] <=> Vitamin B12r [extracellular space] | several | - | - | -
EX_cpd00211_p0 | Butyrate [periplasm] <=> Butyrate [extracellular space] | several | - | - | -
EX_cpd00159_p0 | L-Lactate [periplasm] <=> L-Lactate [extracellular space] | several | - | - | -
EX_cpd00540_p0 | BET [periplasm] <=> BET [extracellular space] | several | - | - | -
EX_cpd00065_p0 | L-Tryptophan [periplasm] <=> L-Tryptophan [extracellular space] | several | - | - | -
EX_cpd00047_p0 | Formate [periplasm] <=> Formate [extracellular space] | several | - | - | -
EX_cpd15606_p0 | Gly-Tyr [periplasm] <=> Gly-Tyr [extracellular space] | several | - | - | -
Gly-Try ABC transporters | H2O [cytosol] + ATP [cytosol] + Gly-Tyr [extracellular space] => ADP [cytosol] + Phosphate [cytosol] + H+ [cytosol] + Gly-Tyr [cytosol] | several | 3.A.1.5.- | SO_A0110 or SO_1401 or SO_A0115 or SO_1872 | -
EX_cpd00048_p0 | Sulfate [periplasm] <=> Sulfate [extracellular space] | several | - | - | -
EX_cpd10516_p0 | fe3 [periplasm] <=> fe3 [extracellular space] | several | - | - | -
EX_cpd03847_p0 | Myristic acid [periplasm] <=> Myristic acid [extracellular space] | several | - | - | -
EX_cpd15353_p0 | 2-Demethylmenaquinol 8 [periplasm] <=> 2-Demethylmenaquinol 8 [extracellular space] | several | - | - | -
EX_cpd15352_p0 | 2-Demethylmenaquinone 8 [periplasm] <=> 2-Demethylmenaquinone 8 [extracellular space] | several | - | - | -
EX_cpd00531_p0 | Hg2+ [periplasm] <=> Hg2+ [extracellular space] | several | - | - | -
EX_cpd11583_p0 | Ala-Leu [periplasm] <=> Ala-Leu [extracellular space] | several | - | - | -
EX_cpd11589_p0 | gly-asp-L [periplasm] <=> gly-asp-L [extracellular space] | several | - | - | -
EX_cpd00226_p0 | HYXN [periplasm] <=> HYXN [extracellular space] | several | - | - | -
EX_cpd11588_p0 | gly-pro-L [periplasm] <=> gly-pro-L [extracellular space] | several | - | - | -
EX_cpd15604_p0 | Gly-Leu [periplasm] <=> Gly-Leu [extracellular space] | several | - | - | -
EX_cpd00069_p0 | L-Tyrosine [periplasm] <=> L-Tyrosine [extracellular space] | several | - | - | -

Subsystem: Transport